# Cardiolipin Biosynthesis CL(18:1(9Z)/22:5(4Z,7Z,10Z,13Z,16Z)/16:1(9Z)/22:5(7Z,10Z,13Z,16Z,19Z)) (SMP0293391, PW299017)

Organism: Mus musculus
Category: Metabolite Pathway / Metabolic
Propagated by homology from PW217644

## Reactions among these elements
1. Dihydroxyacetone phosphate + NADH => Glycerol 3-phosphate + NAD; catalysed by Glycerol-3-phosphate dehydrogenase [NAD(+)], cytoplasmic (Gpd1)
2. Oleoyl-CoA + Glycerol 3-phosphate => Coenzyme A + LysoPA(18:1(9Z)/0:0); catalysed by Glycerol-3-phosphate acyltransferase (Gpam), glycerol-3-phosphate acyltransferase
3. LysoPA(18:1(9Z)/0:0) + Osbondoyl-CoA => PA(18:1(9Z)/22:5(4Z,7Z,10Z,13Z,16Z)) + Coenzyme A; catalysed by 1-Acyl-sn-glycerol-3-phosphate acyltransferase epsilon (Agpat5)
4. Cytidine triphosphate + PA(18:1(9Z)/22:5(4Z,7Z,10Z,13Z,16Z)) => Pyrophosphate + CDP-DG(18:1(9Z)/22:5(4Z,7Z,10Z,13Z,16Z)); catalysed by Phosphatidate cytidylyltransferase 2 (Cds2)
5. CDP-DG(18:1(9Z)/22:5(4Z,7Z,10Z,13Z,16Z)) + Glycerol 3-phosphate => PGP(18:1(9Z)/22:5(4Z,7Z,10Z,13Z,16Z)) + Cytidine monophosphate; catalysed by CDP-diacylglycerol--glycerol-3-phosphate 3-phosphatidyltransferase, mitochondrial (Pgs1)

## Proteins
Glycerol-3-phosphate dehydrogenase [NAD(+)], cytoplasmic (Gpd1, P13707); Glycerol-3-phosphate dehydrogenase [NAD(+)], cytoplasmic (Gpd1, Q5DTS5); 1-Acyl-sn-glycerol-3-phosphate acyltransferase epsilon (Agpat5, Q9D1E8); 1-acyl-sn-glycerol-3-phosphate acyltransferase epsilon (Agpat5, Q8CGN6); Phosphatidate cytidylyltransferase 2 (Cds2, Q99L43); Phosphatidate cytidylyltransferase 2 (Cds2, Q6NSU1); CDP-diacylglycerol--glycerol-3-phosphate 3-phosphatidyltransferase, mitochondrial (Pgs1, Q8BHF7); CDP-diacylglycerol--glycerol-3-phosphate 3-phosphatidyltransferase, mitochondrial (Pgs1, Q8R4R7); Phosphatidylglycerophosphatase and protein-tyrosine phosphatase 1 (Ptpmt1, Q66GT5); Phosphatidylglycerophosphatase and protein-tyrosine phosphatase 1 (Ptpmt1, Q9D622); Glycerol-3-phosphate acyltransferase; Cardiolipin synthase

## Genes in the diagram
Gpam, Crls1

## Metabolites
CDP-DG(16:1(9Z)/22:5(7Z,10Z,13Z,16Z,19Z)); CDP-DG(18:1(9Z)/22:5(4Z,7Z,10Z,13Z,16Z)); Coenzyme A; Cytidine monophosphate; Cytidine triphosphate; Dihydroxyacetone phosphate; Glycerol 3-phosphate; Hydrogen Ion; LysoPA(18:1(9Z)/0:0); NAD; NADH; Oleoyl-CoA; Osbondoyl-CoA; PA(18:1(9Z)/22:5(4Z,7Z,10Z,13Z,16Z)); PG(16:0/16:0); PGP(18:1(9Z)/22:5(4Z,7Z,10Z,13Z,16Z)); Phosphate; Pyrophosphate; Water

## Summary
Cardiolipin (CL) is an important component of the inner mitochondrial membrane where it constitutes about 20% of the total lipid composition. It is essential for the optimal function of numerous enzymes that are involved in mitochondrial energy metabolism (Wikipedia). Cardiolipin biosynthesis occurs mainly in the mitochondria, but there also exists an alternative synthesis route for CDP-diacylglycerol that takes place in the endoplasmic reticulum. This second route may supplement this pathway. All membrane-localized enzymes are coloured dark green in the image. First, dihydroxyacetone phosphate (or glycerone phosphate) from glycolysis is used by the cytosolic enzyme glycerol-3-phosphate dehydrogenase [NAD(+)] to synthesize sn-glycerol 3-phosphate. Second, the mitochondrial outer membrane enzyme glycerol-3-phosphate acyltransferase esterifies an acyl-group to the sn-1 position of sn-glycerol 3-phosphate to form 1-acyl-sn-glycerol 3-phosphate (lysophosphatidic acid or LPA). Third, the enzyme 1-acyl-sn-glycerol-3-phosphate acyltransferase converts LPA into phosphatidic acid (PA or 1,2-diacyl-sn-glycerol 3-phosphate) by esterifying an acyl-group to the sn-2 position of the glycerol backbone. PA is then transferred to the inner mitochondrial membrane to continue cardiolipin synthesis. Fourth, magnesium-dependent phosphatidate cytidylyltransferase catalyzes the conversion of PA into CDP-diacylglycerol. Fifth, CDP-diacylglycerol--glycerol-3-phosphate 3-phosphatidyltransferase synthesizes phosphatidylglycerophosphate (PGP). Sixth, phosphatidylglycerophosphatase and protein-tyrosine phosphatase dephosphorylates PGP to form phosphatidylglycerol (PG). Last, cardiolipin synthase catalyzes the synthesis of cardiolipin by transferring a phosphatidyl group from a second CDP-diacylglycerol to PG. It requires a divalent metal cation cofactor.

## References
PMID 3027100, PMID 3755721, PMID 3015943, PMID 1721057, PMID 16682971, PMID 16141072